Pathway: Ascorbate and aldarate metabolism - Pseudomonas aeruginosa PAO1
KEGG pathway pae00053
Organism: Pseudomonas aeruginosa PAO1 (Prokaryotes > Bacteria > other Gammaproteobacteria > Pseudomonas)
Genes are placed on KEGG's reference pathway by orthology. The organism may not use every step.
Class: Metabolism > Carbohydrate metabolism

Reactions
* UDP-glucose => UDP-glucuronate. UDP-glucose + H2O + 2 NAD+ <=> UDP-glucuronate + 2 NADH + 2 H+ (R00286, EC 1.1.1.22). Catalysed by UDPglucose 6-dehydrogenase: PA2022, PA3559.
* D-Glucuronolactone <=> D-Glucarate. D-Glucuronolactone + NAD+ + 2 H2O <=> D-Glucarate + NADH + H+ (R02957, EC 1.2.1.3). Catalysed by aldehyde dehydrogenase (NAD+): PA1027, PA4899.
* 2,5-Dioxopentanoate <=> 2-Oxoglutarate. 2,5-Dioxopentanoate + NADP+ + H2O <=> 2-Oxoglutarate + NADPH + H+ (R00264, EC 1.2.1.26, 1.2.1.3). Catalysed by aldehyde dehydrogenase (NAD+): PA1027, PA4899; 2,5-dioxopentanoate dehydrogenase: PA1253, PA2217.
* L-Lyxonate => 2-Dehydro-3-deoxy-L-arabinonate. L-Lyxonate <=> 2-Dehydro-3-deoxy-L-arabinonate + H2O (R12761, EC 4.2.1.176). Catalysed by L-lyxonate dehydratase: PA2215.
